# Cardiolipin Biosynthesis CL(20:2(11Z,14Z)/16:1(9Z)/16:1(9Z)/16:1(9Z)) (SMP0220836)

Organism: Homo sapiens
Category: Metabolite Pathway / Metabolic

## Reactions among these elements
1. Dihydroxyacetone phosphate + NADH => Glycerol 3-phosphate + NAD; catalysed by Glycerol-3-phosphate dehydrogenase [NAD(+)], cytoplasmic (GPD1)
2. Eicosadienoyl-CoA + Glycerol 3-phosphate => Coenzyme A + LysoPA(20:2(11Z,14Z)/0:0); catalysed by Glycerol-3-phosphate acyltransferase (GPAM)

## Proteins
Glycerol-3-phosphate dehydrogenase [NAD(+)], cytoplasmic (GPD1, P21695); 1-Acyl-sn-glycerol-3-phosphate acyltransferase epsilon (AGPAT5, Q9NUQ2); Phosphatidate cytidylyltransferase 2 (CDS2, O95674); CDP-diacylglycerol--glycerol-3-phosphate 3-phosphatidyltransferase, mitochondrial (PGS1, Q32NB8); Phosphatidylglycerophosphatase and protein-tyrosine phosphatase 1 (PTPMT1, Q8WUK0); Cardiolipin synthase (CRLS1, Q9UJA2); Glycerol-3-phosphate acyltransferase

## Genes in the diagram
GPAM

## Metabolites
CDP-DG(16:1(9Z)/16:1(9Z)); Coenzyme A; Cytidine monophosphate; Cytidine triphosphate; Dihydroxyacetone phosphate; Eicosadienoyl-CoA; Glycerol 3-phosphate; Hydrogen Ion; LysoPA(20:2(11Z,14Z)/0:0); NAD; NADH; PA(20:2(11Z,14Z)/16:1(9Z)); Palmitoleyl-CoA; PG(16:0/16:0); Phosphate; Pyrophosphate; Water

## Description
Cardiolipin (CL) is an important component of the inner mitochondrial membrane where it constitutes about 20% of the total lipid composition. It is essential for the optimal function of numerous enzymes that are involved in mitochondrial energy metabolism (Wikipedia). Cardiolipin biosynthesis occurs mainly in the mitochondria, but there also exists an alternative synthesis route for CDP-diacylglycerol that takes place in the endoplasmic reticulum. This second route may supplement this pathway. All membrane-localized enzymes are coloured dark green in the image. First, dihydroxyacetone phosphate (or glycerone phosphate) from glycolysis is used by the cytosolic enzyme glycerol-3-phosphate dehydrogenase [NAD(+)] to synthesize sn-glycerol 3-phosphate. Second, the mitochondrial outer membrane enzyme glycerol-3-phosphate acyltransferase esterifies an acyl-group to the sn-1 position of sn-glycerol 3-phosphate to form 1-acyl-sn-glycerol 3-phosphate (lysophosphatidic acid or LPA). Third, the enzyme 1-acyl-sn-glycerol-3-phosphate acyltransferase converts LPA into phosphatidic acid (PA or 1,2-diacyl-sn-glycerol 3-phosphate) by esterifying an acyl-group to the sn-2 position of the glycerol backbone. PA is then transferred to the inner mitochondrial membrane to continue cardiolipin synthesis. Fourth, magnesium-dependent phosphatidate cytidylyltransferase catalyzes the conversion of PA into CDP-diacylglycerol. Fifth, CDP-diacylglycerol--glycerol-3-phosphate 3-phosphatidyltransferase synthesizes phosphatidylglycerophosphate (PGP). Sixth, phosphatidylglycerophosphatase and protein-tyrosine phosphatase dephosphorylates PGP to form phosphatidylglycerol (PG). Last, cardiolipin synthase catalyzes the synthesis of cardiolipin by transferring a phosphatidyl group from a second CDP-diacylglycerol to PG. It requires a divalent metal cation cofactor.

## References
PMID 16678169, PMID 21173190, PMID 22409430, PMID 18238778, PMID 24549054, PMID 7772607, PMID 14702039, PMID 17974005